Exchange/demand reaction in an organism or community that the file does not name
Subsystem of bigg_universe (cdanielmachado/carveme), a genome-scale metabolic model of an organism or community that the file does not name. It holds 3 reactions.
The model file names no subsystems; reactions are grouped by the subsystem or pathway that their identifiers have in BiGG, VMH, KEGG or MetaCyc, so a group may be only a fragment of its pathway.

1. Alkaline Ceramidase 1 (Acer1) Or Alkaline Ceramidase 3 (Acer3)
   Dihydroceramide (homo sapiens) + H2O ⇌ Rtotal c + Sphinganine  (endoplasmic reticulum)

2. Alkaline Ceramidase 2 (Acer2) Or Alkaline Ceramidase 3 (Acer3)
   Ceramide (homo sapiens) + H2O ⇌ Rtotal c + Sphingosine cytosol  (golgi apparatus)

3. Transport of Myo-Inositol 1-Phosphate, Proton Symport
   H+ [extracellular space] + 1D-myo-Inositol 1-phosphate [extracellular space] ⇌ H+ [cytosol] + 1D-myo-Inositol 1-phosphate [cytosol]